Carbon metabolism - Moniliophthora perniciosa
KEGG pathway mpr01200
Organism: Moniliophthora perniciosa (Eukaryotes > Fungi > Basidiomycetes > Agaricomycetes)
Derived from the reference map by orthology, which does not show that the pathway is active here.
Class: Pathway map

Glycine cleavage system (module M00621, complete in this genome):
1. Glycine + Lipoylprotein <=> [Protein]-S8-aminomethyldihydrolipoyllysine + CO2 (R03425, EC 1.4.4.2). Catalysed by glycine cleavage system P protein (glycine dehydrogenase): MPER_11052.
2. [Protein]-S8-aminomethyldihydrolipoyllysine + Tetrahydrofolate <=> Dihydrolipoylprotein + 5,10-Methylenetetrahydrofolate + Ammonia (R04125, EC 2.1.2.10). Catalysed by glycine cleavage system T protein (aminomethyltransferase): MPER_08263.
3. Dihydrolipoylprotein => Lipoylprotein. Dihydrolipoylprotein + NAD+ <=> Lipoylprotein + NADH + H+ (R03815, EC 1.8.1.4). Catalysed by dihydrolipoyl dehydrogenase: MPER_13026.
4. From the substrate of step 2: Glycine + Tetrahydrofolate => Ammonia + 5,10-Methylenetetrahydrofolate. Glycine + Tetrahydrofolate + NAD+ <=> 5,10-Methylenetetrahydrofolate + Ammonia + CO2 + NADH + H+ (R01221, EC 1.4.1.27). Catalysed by glycine cleavage system P protein (glycine dehydrogenase): MPER_11052; dihydrolipoyl dehydrogenase: MPER_13026; glycine cleavage system T protein (aminomethyltransferase): MPER_08263.

Glycolysis (Embden-Meyerhof pathway), glucose => pyruvate (module M00001, partly present):
1. alpha-D-Glucose => alpha-D-Glucose 6-phosphate. ATP + alpha-D-Glucose <=> ADP + alpha-D-Glucose 6-phosphate (R01786, EC 2.7.1.1). Catalysed by hexokinase: MPER_06863.
2. alpha-D-Glucose 6-phosphate <=> D-Fructose 6-phosphate (R13199, EC 5.3.1.9). Catalysed by glucose-6-phosphate isomerase: MPER_13069.
3. D-Fructose 6-phosphate => D-Fructose 1,6-bisphosphate. ATP + D-Fructose 6-phosphate <=> ADP + D-Fructose 1,6-bisphosphate (R00756, EC 2.7.1.11). Catalysed by 6-phosphofructokinase 1: MPER_03527.
4. D-Fructose 1,6-bisphosphate <=> Glycerone phosphate + D-Glyceraldehyde 3-phosphate (R01068, EC 4.1.2.13). Catalysed by fructose-bisphosphate aldolase, class I: MPER_07595; fructose-bisphosphate aldolase, class II: MPER_14772.
5. Glycerone phosphate <=> D-Glyceraldehyde 3-phosphate. D-Glyceraldehyde 3-phosphate <=> Glycerone phosphate (R01015, EC 5.3.1.1). Catalysed by triosephosphate isomerase (TIM): MPER_12017.
6. D-Glyceraldehyde 3-phosphate <=> 3-Phospho-D-glyceroyl phosphate. D-Glyceraldehyde 3-phosphate + Orthophosphate + NAD+ <=> 3-Phospho-D-glyceroyl phosphate + NADH + H+ (R01061, EC 1.2.1.12). Catalysed by glyceraldehyde 3-phosphate dehydrogenase (phosphorylating): MPER_11800.
7. 3-Phospho-D-glyceroyl phosphate <=> 3-Phospho-D-glycerate. ATP + 3-Phospho-D-glycerate <=> ADP + 3-Phospho-D-glyceroyl phosphate (R01512, EC 2.7.2.3). Catalysed by phosphoglycerate kinase: MPER_12437.
8. 3-Phospho-D-glycerate <=> 2-Phospho-D-glycerate. Reaction R01518. No gene is listed for this step.
9. 2-Phospho-D-glycerate <=> Phosphoenolpyruvate. 2-Phospho-D-glycerate <=> Phosphoenolpyruvate + H2O (R00658, EC 4.2.1.11). Catalysed by enolase 1/2/3: MPER_05041.
10. Phosphoenolpyruvate => Pyruvate. Reaction R00200. No gene is listed for this step.

Reductive pentose phosphate cycle (Calvin cycle) (module M00165, partly present):
1. CO2 + D-Ribulose 1,5-bisphosphate => 3-Phospho-D-glycerate. Reaction R00024. No gene is listed for this step.
2. 3-Phospho-D-glycerate <=> 3-Phospho-D-glyceroyl phosphate. Reaction R01512 (MPER_12437), as in step 7 of module M00001.
3. 3-Phospho-D-glyceroyl phosphate <=> D-Glyceraldehyde 3-phosphate. Reaction R01061 (MPER_11800), as in step 6 of module M00001.
4. D-Glyceraldehyde 3-phosphate <=> Glycerone phosphate. Reaction R01015 (MPER_12017), as in step 5 of module M00001.
5. D-Glyceraldehyde 3-phosphate + Glycerone phosphate <=> D-Fructose 1,6-bisphosphate. Reaction R01068 (MPER_07595, MPER_14772), as in step 4 of module M00001.
6. D-Fructose 1,6-bisphosphate => D-Fructose 6-phosphate. Reaction R00762. No gene is listed for this step.
7. D-Fructose 6-phosphate + D-Glyceraldehyde 3-phosphate <=> D-Erythrose 4-phosphate + D-Xylulose 5-phosphate (R01067, EC 2.2.1.1). Catalysed by transketolase: MPER_07999, MPER_10604.
8. D-Erythrose 4-phosphate + Glycerone phosphate => Sedoheptulose 1,7-bisphosphate. Sedoheptulose 1,7-bisphosphate <=> Glycerone phosphate + D-Erythrose 4-phosphate (R01829, EC 4.1.2.13). Catalysed by fructose-bisphosphate aldolase, class I: MPER_07595; fructose-bisphosphate aldolase, class II: MPER_14772.
9. From the product of step 7: D-Erythrose 4-phosphate + D-Fructose 6-phosphate <=> Sedoheptulose 7-phosphate + D-Glyceraldehyde 3-phosphate. Reaction R08575. No gene is listed for this step.
10. From the product of step 8: Sedoheptulose 1,7-bisphosphate => Sedoheptulose 7-phosphate. Reaction R01845. No gene is listed for this step.
11. Sedoheptulose 7-phosphate + D-Glyceraldehyde 3-phosphate <=> D-Ribose 5-phosphate + D-Xylulose 5-phosphate (R01641, EC 2.2.1.1). Catalysed by transketolase: MPER_07999, MPER_10604.
12. D-Ribose 5-phosphate <=> D-Ribulose 5-phosphate (R01056, EC 5.3.1.6). Catalysed by ribose 5-phosphate isomerase A: MPER_09493.
13. From the product of step 11: D-Xylulose 5-phosphate <=> D-Ribulose 5-phosphate. Reaction R01529. No gene is listed for this step.
14. D-Ribulose 5-phosphate => D-Ribulose 1,5-bisphosphate. Reaction R01523. No gene is listed for this step.

Pentose phosphate pathway (Pentose phosphate cycle) (module M00004, partly present):
1. beta-D-Glucose 6-phosphate => D-Glucono-1,5-lactone 6-phosphate. beta-D-Glucose 6-phosphate + NADP+ <=> D-Glucono-1,5-lactone 6-phosphate + NADPH + H+ (R02736, EC 1.1.1.363, 1.1.1.49). Catalysed by glucose-6-phosphate 1-dehydrogenase: MPER_06249, MPER_07603. Alternatively: beta-D-Glucose 6-phosphate + NAD+ <=> D-Glucono-1,5-lactone 6-phosphate + NADH + H+ (R10907, EC 1.1.1.363). Catalysed by glucose-6-phosphate 1-dehydrogenase: MPER_06249, MPER_07603.
2. D-Glucono-1,5-lactone 6-phosphate => 6-Phospho-D-gluconate. D-Glucono-1,5-lactone 6-phosphate + H2O <=> 6-Phospho-D-gluconate (R02035, EC 3.1.1.31). Catalysed by 6-phosphogluconolactonase: MPER_07329.
3. 6-Phospho-D-gluconate => D-Ribulose 5-phosphate. Reaction R01528 or R10221. No gene is listed for this step.
4. D-Ribulose 5-phosphate <=> D-Xylulose 5-phosphate. Reaction R01529. No gene is listed for this step.
5. From the product of step 3: D-Ribulose 5-phosphate <=> D-Ribose 5-phosphate. Reaction R01056 (MPER_09493), as in step 12 of module M00165.
6. D-Ribose 5-phosphate + D-Xylulose 5-phosphate <=> Sedoheptulose 7-phosphate + D-Glyceraldehyde 3-phosphate. Reaction R01641 (MPER_07999, MPER_10604), as in step 11 of module M00165.
7. Sedoheptulose 7-phosphate + D-Glyceraldehyde 3-phosphate <=> D-Erythrose 4-phosphate + D-Fructose 6-phosphate. Reaction R08575. No gene is listed for this step.
8. D-Erythrose 4-phosphate + D-Xylulose 5-phosphate <=> D-Fructose 6-phosphate + D-Glyceraldehyde 3-phosphate. Reaction R01067 (MPER_07999, MPER_10604), as in step 7 of module M00165.
9. D-Fructose 6-phosphate <=> alpha-D-Glucose 6-phosphate. Reaction R13199 (MPER_13069), as in step 2 of module M00001.
10. alpha-D-Glucose 6-phosphate <=> beta-D-Glucose 6-phosphate (R02739, EC 5.3.1.9). Catalysed by glucose-6-phosphate isomerase: MPER_13069.

Citrate cycle (TCA cycle, Krebs cycle) (module M00009, partly present):
1. Acetyl-CoA + Oxaloacetate <=> Citrate. Citrate + CoA <=> Acetyl-CoA + H2O + Oxaloacetate (R00351, EC 2.3.3.1). Catalysed by citrate synthase: MPER_09164, MPER_10645, MPER_12998.
2. Citrate => Isocitrate. Reaction R01325 then R01900 or R01324. No gene is listed for this step.
3. Isocitrate <=> 2-Oxoglutarate. Isocitrate + NAD+ <=> 2-Oxoglutarate + CO2 + NADH + H+ (R00709, EC 1.1.1.41). Catalysed by isocitrate dehydrogenase (NAD+): MPER_05795.
4. 2-Oxoglutarate + Enzyme N6-(lipoyl)lysine => [Dihydrolipoyllysine-residue succinyltransferase] S-succinyldihydrolipoyllysine. Reaction R00621 then R03316 or R01700. No gene is listed for this step.
5. [Dihydrolipoyllysine-residue succinyltransferase] S-succinyldihydrolipoyllysine => Succinyl-CoA + Enzyme N6-(dihydrolipoyl)lysine. Succinyl-CoA + Enzyme N6-(dihydrolipoyl)lysine <=> CoA + [Dihydrolipoyllysine-residue succinyltransferase] S-succinyldihydrolipoyllysine (R02570, EC 2.3.1.61). Catalysed by 2-oxoglutarate dehydrogenase E2 component (dihydrolipoamide succinyltransferase): MPER_03109.
6. Enzyme N6-(dihydrolipoyl)lysine => Enzyme N6-(lipoyl)lysine. Enzyme N6-(dihydrolipoyl)lysine + NAD+ <=> Enzyme N6-(lipoyl)lysine + NADH + H+ (R07618, EC 1.8.1.4). Catalysed by dihydrolipoyl dehydrogenase: MPER_13026.
7. Succinyl-CoA <=> Succinate. GTP + Succinate + CoA <=> GDP + Orthophosphate + Succinyl-CoA (R00432, EC 6.2.1.4). Catalysed by succinyl-CoA synthetase alpha subunit: MPER_12266; succinyl-CoA synthetase beta subunit: MPER_11085. Alternatively: ITP + Succinate + CoA <=> IDP + Orthophosphate + Succinyl-CoA (R00727, EC 6.2.1.4). Catalysed by succinyl-CoA synthetase alpha subunit: MPER_12266; succinyl-CoA synthetase beta subunit: MPER_11085.
8. Succinate <=> Fumarate. Quinone + Succinate <=> Hydroquinone + Fumarate (R02164, EC 1.3.5.1). Catalysed by succinate dehydrogenase (ubiquinone) cytochrome b560 subunit: MPER_05360.
9. Fumarate <=> (S)-Malate. Reaction R01082. No gene is listed for this step.
10. (S)-Malate <=> Oxaloacetate. (S)-Malate + NAD+ <=> Oxaloacetate + NADH + H+ (R00342, EC 1.1.1.37). Catalysed by malate dehydrogenase: MPER_04599, MPER_07111.

Further reactions:
3-Hydroxypropionyl-CoA => Propenoyl-CoA. 3-Hydroxypropionyl-CoA <=> Propenoyl-CoA + H2O (R03045, EC 4.2.1.17, 4.2.1.-). Catalysed by enoyl-CoA hydratase: MPER_08546; multifunctional beta-oxidation protein: MPER_12791.
Crotonoyl-CoA <=> (S)-3-Hydroxybutanoyl-CoA. (S)-3-Hydroxybutanoyl-CoA <=> Crotonoyl-CoA + H2O (R03026, EC 4.2.1.17). Catalysed by enoyl-CoA hydratase: MPER_08546.
Pyruvate => Oxaloacetate. ATP + Pyruvate + HCO3- <=> ADP + Orthophosphate + Oxaloacetate (R00344, EC 6.4.1.1). Catalysed by pyruvate carboxylase: MPER_09591.
Hydrogen peroxide => Oxygen. 2 Hydrogen peroxide <=> Oxygen + 2 H2O (R00009, EC 1.11.1.6). Catalysed by catalase: MPER_05026.
Glycine => L-Serine. 5,10-Methylenetetrahydrofolate + Glycine + H2O <=> Tetrahydrofolate + L-Serine (R00945, EC 2.1.2.1). Catalysed by glycine hydroxymethyltransferase: MPER_10337.
D-Glycerate => 3-Phospho-D-glycerate. ATP + D-Glycerate <=> ADP + 3-Phospho-D-glycerate (R01514, EC 2.7.1.31). Catalysed by D-glycerate 3-kinase: MPER_11045.
Acetate <=> Acetyl phosphate. ATP + Acetate <=> ADP + Acetyl phosphate (R00315, EC 2.7.2.1). Catalysed by acetate kinase: MPER_00973.
Acetate => Acetyl-CoA. ATP + Acetate + CoA <=> AMP + Diphosphate + Acetyl-CoA (R00235, EC 6.2.1.1). Catalysed by acetyl-CoA synthetase: MPER_12207.
O-Acetyl-L-serine + Hydrogen sulfide => L-Cysteine. O-Acetyl-L-serine + Hydrogen sulfide <=> L-Cysteine + Acetate (R00897, EC 2.5.1.47). Catalysed by cysteine synthase: MPER_08363; O-acetylhomoserine/O-acetylserine sulfhydrylase: MPER_14021.
D-Ribose 5-phosphate <=> 5-Phospho-alpha-D-ribose 1-diphosphate. ATP + D-Ribose 5-phosphate <=> AMP + 5-Phospho-alpha-D-ribose 1-diphosphate (R01049, EC 2.7.6.1). Catalysed by ribose-phosphate pyrophosphokinase: MPER_10248.
Pyruvate => Acetyl-CoA. Pyruvate + CoA + NAD+ <=> Acetyl-CoA + CO2 + NADH + H+ (R00209, EC 1.2.1.104). Catalysed by pyruvate dehydrogenase E1 component subunit beta: MPER_10134; dihydrolipoyl dehydrogenase: MPER_13026; pyruvate dehydrogenase E2 component (dihydrolipoyllysine-residue acetyltransferase): MPER_12660.
2-Oxoglutarate => Succinyl-CoA. 2-Oxoglutarate + CoA + NAD+ <=> Succinyl-CoA + CO2 + NADH + H+ (R08549, EC 1.2.1.105). Catalysed by dihydrolipoyl dehydrogenase: MPER_13026; 2-oxoglutarate dehydrogenase E2 component (dihydrolipoamide succinyltransferase): MPER_03109.
alpha-D-Glucose 6-phosphate <=> beta-D-Fructose 6-phosphate (R02740, EC 5.3.1.9). Catalysed by glucose-6-phosphate isomerase: MPER_13069.
L-Serine => Ammonia + Pyruvate. L-Serine <=> Pyruvate + Ammonia (R00220, EC 4.3.1.17, 4.3.1.19). Catalysed by threonine dehydratase: MPER_09570; L-serine/L-threonine ammonia-lyase: MPER_05239, MPER_11673.
Formaldehyde => Formate. S-Formylglutathione + H2O <=> Formate + Glutathione (R00527, EC 3.1.2.12). Catalysed by S-formylglutathione hydrolase: MPER_11196.

Modules complete in this genome:
PRPP biosynthesis, ribose-5P => PRPP (M00005)
Glycine cleavage system (M00621)
